# Biosynthesis of nucleotide sugars - Microbacterium rhizosphaerae
KEGG pathway mrg01250
Organism: Microbacterium rhizosphaerae (Prokaryotes > Bacteria > Actinomycetota > Microbacterium)
Derived from the reference map by orthology, which does not show that the pathway is active here.
Class: Pathway map

UDP-MurNAc biosynthesis, Fru-6P => UDP-MurNAc (module M00995, complete in this genome)
1. D-Fructose 6-phosphate => D-Glucosamine 6-phosphate. L-Glutamine + D-Fructose 6-phosphate <=> L-Glutamate + D-Glucosamine 6-phosphate (R00768, EC 2.6.1.16). Catalysed by glutamine---fructose-6-phosphate transaminase (isomerizing): glmS (SM116_04615).
2. D-Glucosamine 6-phosphate => alpha-D-Glucosamine 1-phosphate. alpha-D-Glucosamine 1-phosphate <=> D-Glucosamine 6-phosphate (R02060, EC 5.4.2.10). Catalysed by phosphoglucosamine mutase: glmM (SM116_04595).
3. alpha-D-Glucosamine 1-phosphate => N-Acetyl-alpha-D-glucosamine 1-phosphate. Acetyl-CoA + alpha-D-Glucosamine 1-phosphate <=> CoA + N-Acetyl-alpha-D-glucosamine 1-phosphate (R05332, EC 2.3.1.157). Catalysed by bifunctional UDP-N-acetylglucosamine pyrophosphorylase / glucosamine-1-phosphate N-acetyltransferase: glmU (SM116_12515).
4. N-Acetyl-alpha-D-glucosamine 1-phosphate => UDP-N-acetyl-alpha-D-glucosamine. UTP + N-Acetyl-alpha-D-glucosamine 1-phosphate <=> Diphosphate + UDP-N-acetyl-alpha-D-glucosamine (R00416, EC 2.7.7.23). Catalysed by bifunctional UDP-N-acetylglucosamine pyrophosphorylase / glucosamine-1-phosphate N-acetyltransferase: glmU.
5. UDP-N-acetyl-alpha-D-glucosamine => UDP-N-acetyl-3-(1-carboxyvinyl)-D-glucosamine. Phosphoenolpyruvate + UDP-N-acetyl-alpha-D-glucosamine <=> UDP-N-acetyl-3-(1-carboxyvinyl)-D-glucosamine + Orthophosphate (R00660, EC 2.5.1.7). Catalysed by UDP-N-acetylglucosamine 1-carboxyvinyltransferase: murA (SM116_10710).
6. UDP-N-acetyl-3-(1-carboxyvinyl)-D-glucosamine => UDP-N-acetylmuramate. UDP-N-acetylmuramate + NAD+ <=> UDP-N-acetyl-3-(1-carboxyvinyl)-D-glucosamine + NADH + H+ (R03191, EC 1.3.1.98). Catalysed by UDP-N-acetylmuramate dehydrogenase: SM116_14945. Alternatively: UDP-N-acetylmuramate + NADP+ <=> UDP-N-acetyl-3-(1-carboxyvinyl)-D-glucosamine + NADPH + H+ (R03192, EC 1.3.1.98). Catalysed by UDP-N-acetylmuramate dehydrogenase: SM116_14945.

UDP-Glc biosynthesis, Glc => UDP-Glc (module M00549, complete in this genome)
1. alpha-D-Glucose => alpha-D-Glucose 6-phosphate. ATP + alpha-D-Glucose <=> ADP + alpha-D-Glucose 6-phosphate (R01786, EC 2.7.1.2). Catalysed by glucokinase: SM116_05035, SM116_05070, SM116_07765. Alternatively: Polyphosphate + alpha-D-Glucose <=> Polyphosphate + alpha-D-Glucose 6-phosphate (R02189, EC 2.7.1.63). Catalysed by polyphosphate glucokinase: SM116_09160.
2. alpha-D-Glucose 6-phosphate => D-Glucose 1-phosphate. D-Glucose 1-phosphate <=> alpha-D-Glucose 6-phosphate (R00959, EC 5.4.2.2). Catalysed by phosphoglucomutase: pgm (SM116_04155).
3. D-Glucose 1-phosphate => UDP-glucose. UTP + D-Glucose 1-phosphate <=> Diphosphate + UDP-glucose (R00289, EC 2.7.7.9). Catalysed by UTP--glucose-1-phosphate uridylyltransferase: galU (SM116_13085).

dTDP-L-Rha biosynthesis, Glc-1P => dTDP-L-Rha (module M00793, complete in this genome)
1. D-Glucose 1-phosphate => dTDP-glucose. dTTP + D-Glucose 1-phosphate <=> Diphosphate + dTDP-glucose (R02328, EC 2.7.7.24). Catalysed by glucose-1-phosphate thymidylyltransferase: rfbA (SM116_05865).
2. dTDP-glucose => dTDP-4-oxo-6-deoxy-D-glucose. dTDP-glucose <=> dTDP-4-oxo-6-deoxy-D-glucose + H2O (R06513, EC 4.2.1.46). Catalysed by dTDP-glucose 4,6-dehydratase: rfbB (SM116_05860).
3. dTDP-4-oxo-6-deoxy-D-glucose <=> dTDP-4-dehydro-beta-L-rhamnose (R06514, EC 5.1.3.13). Catalysed by dTDP-4-dehydrorhamnose 3,5-epimerase/reductase: SM116_05845.
4. dTDP-4-dehydro-beta-L-rhamnose => dTDP-L-rhamnose. dTDP-L-rhamnose + NADP+ <=> dTDP-4-dehydro-beta-L-rhamnose + NADPH + H+ (R02777, EC 1.1.1.133). Catalysed by dTDP-4-dehydrorhamnose 3,5-epimerase/reductase: SM116_05845.

GDP-Man biosynthesis, Fru-6P => GDP-Man (module M01000, complete in this genome)
1. D-Fructose 6-phosphate <=> D-Mannose 6-phosphate. D-Mannose 6-phosphate <=> D-Fructose 6-phosphate (R00772, EC 5.3.1.8). Catalysed by mannose-6-phosphate isomerase: manA (SM116_07580).
2. D-Mannose 6-phosphate <=> D-Mannose 1-phosphate (R01818, EC 5.4.2.8). Catalysed by phosphomannomutase: SM116_05700.
3. D-Mannose 1-phosphate => GDP-mannose. GTP + D-Mannose 1-phosphate <=> Diphosphate + GDP-mannose (R00885, EC 2.7.7.13). Catalysed by mannose-1-phosphate guanylyltransferase: SM116_05575.

GDP-D-Rha biosynthesis, GDP-Man => GDP-D-Rha (module M01018, complete in this genome)
1. GDP-mannose => GDP-4-dehydro-6-deoxy-D-mannose. GDP-mannose <=> GDP-4-dehydro-6-deoxy-D-mannose + H2O (R00888, EC 4.2.1.47). Catalysed by GDPmannose 4,6-dehydratase: SM116_05855.
2. GDP-4-dehydro-6-deoxy-D-mannose => GDP-6-deoxy-D-mannose. GDP-6-deoxy-D-mannose + NAD+ <=> GDP-4-dehydro-6-deoxy-D-mannose + NADH + H+ (R03397, EC 1.1.1.281). Catalysed by GDP-4-dehydro-6-deoxy-D-mannose reductase: SM116_05850. Alternatively: GDP-6-deoxy-D-mannose + NADP+ <=> GDP-4-dehydro-6-deoxy-D-mannose + NADPH + H+ (R03399, EC 1.1.1.281). Catalysed by GDP-4-dehydro-6-deoxy-D-mannose reductase: SM116_05850.

UDP-Gal biosynthesis, Gal => UDP-Gal (module M00554, complete in this genome)
1. alpha-D-Galactose => alpha-D-Galactose 1-phosphate. ATP + alpha-D-Galactose <=> ADP + alpha-D-Galactose 1-phosphate (R01092, EC 2.7.1.6). Catalysed by galactokinase: galK (SM116_03905).
2. alpha-D-Galactose 1-phosphate => UDP-alpha-D-galactose. UDP-glucose + alpha-D-Galactose 1-phosphate <=> D-Glucose 1-phosphate + UDP-alpha-D-galactose (R00955, EC 2.7.7.12). Catalysed by UDPglucose--hexose-1-phosphate uridylyltransferase: galT (SM116_03910).

UDP-Galf biosynthesis, UDP-Glc => UDP-Galf (module M01004, complete in this genome)
1. UDP-glucose <=> UDP-alpha-D-galactose (R00291, EC 5.1.3.2). Catalysed by UDP-glucose 4-epimerase: galE (SM116_03925), SM116_05950.
2. UDP-alpha-D-galactose <=> UDP-alpha-D-galactofuranose (R00505, EC 5.4.99.9). Catalysed by UDP-galactopyranose mutase: glf (SM116_05915).

Further reactions
* UDP-glucose => UDP-glucuronate. UDP-glucose + H2O + 2 NAD+ <=> UDP-glucuronate + 2 NADH + 2 H+ (R00286, EC 1.1.1.22). Catalysed by UDPglucose 6-dehydrogenase: SM116_05805.
* UDP-N-acetyl-D-mannosamine => UDP-N-acetyl-D-mannosaminouronate. UDP-N-acetyl-D-mannosamine + 2 NAD+ + H2O <=> UDP-N-acetyl-D-mannosaminouronate + 2 NADH + 2 H+ (R03317, EC 1.1.1.336). Catalysed by UDP-N-acetyl-D-mannosaminuronic acid dehydrogenase: SM116_05960.
* D-Glucose 1-phosphate => ADP-glucose. ATP + D-Glucose 1-phosphate <=> Diphosphate + ADP-glucose (R00948, EC 2.7.7.27). Catalysed by glucose-1-phosphate adenylyltransferase: SM116_10100.
* alpha-D-Glucose 6-phosphate <=> D-Fructose 6-phosphate (R13199, EC 5.3.1.9). Catalysed by glucose-6-phosphate isomerase: pgi (SM116_03945), SM116_10215.
* UDP-L-arabinose <=> UDP-L-arabinofuranose (R09009, EC 5.4.99.9). Catalysed by UDP-galactopyranose mutase: glf.
* D-Fructose => D-Fructose 6-phosphate. ATP + D-Fructose <=> ADP + D-Fructose 6-phosphate (R00760, EC 2.7.1.4). Catalysed by fructokinase: SM116_15240, SM116_16730, SM116_17075.

Modules complete in this genome
* UDP-Glc biosynthesis, Glc => UDP-Glc (M00549)
* UDP-Gal biosynthesis, Gal => UDP-Gal (M00554)
* dTDP-L-Rha biosynthesis, Glc-1P => dTDP-L-Rha (M00793)
* UDP-GlcNAc biosynthesis, prokaryotes, Fru-6P => UDP-GlcNAc (M00909)
* UDP-MurNAc biosynthesis, Fru-6P => UDP-MurNAc (M00995)
* UDP-Galf biosynthesis, UDP-Glc => UDP-Galf (M01004)
* GDP-Man biosynthesis, Fru-6P => GDP-Man (M01000)
* GDP-D-Rha biosynthesis, GDP-Man => GDP-D-Rha (M01018)
